Vitamin B6 metabolism in an organism or community that the file does not name
Subsystem of BPE_RA5 (Devlin-Moyer/macaw), a genome-scale metabolic model of an organism or community that the file does not name. It holds 13 reactions and 8 genes.

1. Pyridoxamine:oxygen oxidoreductase (deaminating) (R01710), EC 1.4.3.5
   H2O + Oxygen + Pyridoxamine <=> Ammonia + Hydrogen peroxide + Pyridoxal  (system)
   Genes: BP3251

2. ATP:pyridoxal 5'-phosphotransferase (R00174), EC 2.7.1.35
   ATP + Pyridoxal <=> ADP + Pyridoxal phosphate  (system)
   Genes: BP1321

3. Pyridoxamine-5'-phosphate:oxygen oxidoreductase (deaminating) (R00277), EC 1.4.3.5
   H2O + Oxygen + Pyridoxamine phosphate <=> Ammonia + Pyridoxal phosphate + Hydrogen peroxide  (system)
   Genes: BP3251

4. Pyridoxine 5-phosphate:oxygen oxidoreductase (R00278), EC 1.4.3.5
   Oxygen + Pyridoxine phosphate <=> Pyridoxal phosphate + Hydrogen peroxide  (system)
   Genes: BP3251

5. pyridoxine:oxygen oxidoreductase (deaminating) (R01711), EC 1.1.3.12, 1.4.3.5
   Oxygen + Pyridoxine <=> Hydrogen peroxide + Pyridoxal  (system)
   Genes: BP3251

6. D-erythrose 4-phosphate:NAD+ oxidoreductase (R01825), EC 1.2.1.72
   H2O + NAD+ + D-Erythrose 4-phosphate <=> NADH + H+ + 4-Phospho-D-erythronate  (system)
   Genes: BP1000

7. ATP:pyridoxine 5'-phosphotransferase (R01909), EC 2.7.1.35
   ATP + Pyridoxine <=> ADP + Pyridoxine phosphate  (system)
   Genes: BP1321

8. pyridoxine 5'-phosphate synthase (R05838), EC 2.6.99.2
   1-Deoxy-D-xylulose 5-phosphate + 3-Amino-2-oxopropyl phosphate <=> 2 H2O + Orthophosphate + Pyridoxine phosphate  (system)
   Genes: BP2078

9. ATP:pyridoxal 5'-phosphotransferase (R02493), EC 2.7.1.35
   ATP + Pyridoxamine <=> ADP + Pyridoxamine phosphate  (system)
   Genes: BP1321

10. O-Phospho-4-hydroxy-L-threonine:2-oxoglutarate aminotransferase (R05085), EC 2.6.1.52
   2-Oxoglutarate + O-Phospho-4-hydroxy-L-threonine <=> L-Glutamate + 2-Oxo-3-hydroxy-4-phosphobutanoate  (system)
   Genes: BP0945

11. O-Phospho-4-hydroxy-L-threonine phospho-lyase (adding water) (R05086), EC 4.2.3.1
   H2O + O-Phospho-4-hydroxy-L-threonine => Orthophosphate + 4-Hydroxy-L-threonine  (system)
   Genes: BP2783

12. NAD-dependent threonine 4-phosphate dehydrogenase (R05681), EC 1.1.1.262
   NAD+ + O-Phospho-4-hydroxy-L-threonine <=> NADH + H+ + 2-Amino-3-oxo-4-phosphonooxybutyrate  (system)
   Genes: BP2789 or BP1813

13. rxn05116 (R07406), EC 1.1.1.262
   2-Amino-3-oxo-4-phosphonooxybutyrate <=> CO2 + 3-Amino-2-oxopropyl phosphate  (system)
   Genes: BP2789 or BP1813

Genes: BP1321, BP3251, BP1000, BP0945, BP2783, BP2789, BP1813, BP2078